Lysine metabolism in Mus musculus
Subsystem of rFASTCORMICS_Mouse_brain (BaloniLab/iMiceBrain), a genome-scale metabolic model of Mus musculus. It holds 14 reactions and 41 genes.

- H+ + NADPH + 2-Oxoglutarate + L-Lysine → H2O + NADP+ + L-Saccharopinate in the mitochondrion. Saccharopine dehydrogenase (NADP, L-lysine forming), mitochondrial (EC 1.5.1.8), encoded by Aass.
- H2O + NADP+ + L-Saccharopinate → H+ + NADPH + L-Glutamate + L-Allysine in the mitochondrion. Saccharopine dehydrogenase (NAD, L-glutamate forming), mitochondrial (EC 1.5.1.10, 1.5.1.9), encoded by Aass.
- H2O + NAD+ + L-Saccharopinate ⇌ H+ + NADH + L-Glutamate + L-Allysine in the mitochondrion. N6-(L-1,3-Dicarboxypropyl)-L-lysine:NAD+ oxidoreductase; N6-(L-1,3-Dicarboxypropyl)-L-lysine:NAD+ oxidoreductase (L-glutamate-forming) Lysine degradation EC:1.5.1.9, encoded by Aass.
- 2-Oxoglutarate + L-2-Aminoadipate ⇌ 2-Oxoadipate + L-Glutamate in the mitochondrion. L-2-Aminoadipate:2-oxoglutarate aminotransferase Lysine biosynthesis / Lysine degradation EC:2.6.1.39, encoded by Aadat.
- 2-Oxoadipate + CoA + NAD+ → CO2 + Glutaryl Coenzyme A + NADH in the mitochondrion. 2-Oxoadipate:lipoamde 2-oxidoreductase(decarboxylating and acceptor-succinylating) (mitochondria) (EC 1.2.1.52, 1.2.4.2, 1.8.1.4, 2.3.1.61), encoded by Ogdh and Dld and Pdhx and Dlst.
- H2O + NAD+ + L-Allysine → 2 H+ + L-2-Aminoadipate + NADH in the cytoplasm. L-aminoadipate-semialdehyde dehydrogenase (NADH) (EC 1.2.1.31), encoded by Aldh7a1.
- S-Adenosyl-L-Methionine + Peptidyl-L-Lysine → S-Adenosyl-L-Homocysteine + Protein N6-Methyl-L-Lysine in the cytoplasm. HMR 6975, encoded by Kmt2e or Kmt2c or Setd1a or Suv39h1 or Dot1l or Kmt2b or Nsd2 or Kmt5b or Ash1l or Kmt2a or Kmt5c or Setdb2 or Setd1b or Setdb1 or Setd7 or Nsd3 or Suv39h2 or Nsd1 or Kmt2d or Setmar or Ehmt1 or Setd2 or Kmt5a or Smyd3 or Ehmt2.
- S-Adenosyl-L-Methionine + Protein N6-Methyl-L-Lysine → S-Adenosyl-L-Homocysteine + Protein N6,N6-Dimethyl-L-Lysine in the cytoplasm. S-Adenosyl-L-Methionine:Cytochrome-C-L-Lysine N6-Methyltransferase, encoded by Kmt2e or Kmt2c or Setd1a or Suv39h1 or Dot1l or Kmt2b or Nsd2 or Kmt5b or Ash1l or Kmt2a or Kmt5c or Setdb2 or Setd1b or Setdb1 or Setd7 or Nsd3 or Suv39h2 or Nsd1 or Kmt2d or Setmar or Ehmt1 or Setd2 or Kmt5a or Smyd3 or Ehmt2.
- S-Adenosyl-L-Methionine + Protein N6,N6-Dimethyl-L-Lysine → S-Adenosyl-L-Homocysteine + Protein N6,N6,N6-Trimethyl-L-Lysine in the cytoplasm. S-Adenosyl-L-Methionine:Cytochrome-C-L-Lysine N6-Methyltransferase, encoded by Kmt2e or Kmt2c or Setd1a or Suv39h1 or Dot1l or Kmt2b or Nsd2 or Kmt5b or Ash1l or Kmt2a or Kmt5c or Setdb2 or Setd1b or Setdb1 or Setd7 or Nsd3 or Suv39h2 or Nsd1 or Kmt2d or Setmar or Ehmt1 or Setd2 or Kmt5a or Smyd3 or Ehmt2.
- H2O + Protein N6,N6,N6-Trimethyl-L-Lysine → H+ + N6,N6,N6-Trimethyl-L-Lysine in the cytoplasm. Signal Peptidase I, encoded by Spcs1 or Spcs2 or Spcs3 or Sec11a or Sec11c.
- Oxygen + 2-Oxoglutarate + N6,N6,N6-Trimethyl-L-Lysine → CO2 + Succinate + 3-Hydroxy-N6,N6,N6-Trimethyl-L-Lysine in the cytoplasm. Trimethyllysine dioxygenase (EC 1.14.11.8), encoded by Tmlhe.
- H+ + 3-Hydroxy-N6,N6,N6-Trimethyl-L-Lysine → Glycine + 4-Trimethylammoniobutanal in the cytoplasm. Glycine hydroxymethyltransferase (EC 4.1.2.-), encoded by Shmt1.
- H2O + NAD+ + 4-Trimethylammoniobutanal → 2 H+ + NADH + 4-(Trimethylammonio)Butanoate in the cytoplasm. 4-trimethylaminobutyraldehyde dehydrogenase (EC 1.2.1.47), encoded by Aldh9a1.
- Oxygen + 2-Oxoglutarate + 4-(Trimethylammonio)Butanoate → CO2 + L-Carnitine + Succinate in the cytoplasm. 4-Trimethylammoniobutanoate,2-oxoglutarate:oxygen oxidoreductase (3-hydroxylating) (EC 1.14.11.1), encoded by Bbox1.